Carbohydrates and related molecules in an organism or community that the file does not name
Subsystem of P2_F2 (Mvgnu/glyclact), a genome-scale metabolic model of an organism or community that the file does not name. It holds 11 reactions and 4 genes.
The model file names no subsystems; reactions are grouped by the subsystem or pathway that their identifiers have in BiGG, VMH, KEGG or MetaCyc, so a group may be only a fragment of its pathway.

reaction | equation | compartment | EC | gene rule | PMID
ALDD3: Aldehyde dehydrogenase  propanal  NAD | H2O + NAD+ + Propanal => 2 H+ + NADH + Propionate (n-C3:0) | cytosol | - | GBIGEBHN_01098 | -
ALDD31_1: Aldehyde dehydrogenase  aminoacetaldehyde  NAD | Aminoacetaldehyde C2H5NO + H2O + NAD+ => Glycine + 2 H+ + NADH | cytosol | - | GBIGEBHN_01098 | -
ALDD4x: Aldehyde dehydrogenase  methylmalonate semialdehyde  NAD | H2O + S Methylmalonate semialdehyde + NAD+ => 2 H+ + Methylmalonate + NADH | cytosol | - | GBIGEBHN_01098 | -
ALDD5: Aldehyde dehydrogenase  pentanal  NAD | H2O + NAD+ + Pentanal => 2 H+ + NADH + Pentanoate | cytosol | 1.2.1.19, 1.2.1.24, 1.2.1.3 | GBIGEBHN_01098 | -
ALDD6: Aldehyde dehydrogenase  hexanal  NAD | H2O + Hexanal + NAD+ => 2 H+ + Hexanoate (n-C6:0) + NADH | cytosol | 1.2.1.3, 1.2.1.36, 1.2.1.48, 1.2.1.5 | GBIGEBHN_01098 | -
BG_CELLB: Beta glucosidase  cellobiose | Cellobiose + H2O => 2 D-Glucose | extracellular space | 3.2.1.21, 3.2.1.74 | GBIGEBHN_04416 | -
BG_MADG: Beta glucosidase  methyl alpha D glucoside | H2O + Alpha Methyl D glucoside => D-Glucose + Methanol | extracellular space | 3.2.1.21 | GBIGEBHN_04416 | -
BG_MBDG: Beta glucosidase | H2O + Beta Methylglucoside => D-Glucose + Methanol | extracellular space | 3.2.1.21 | GBIGEBHN_04416 | -
FORAMD | Formamide + H2O => Formate + Ammonium | cytosol | 3.5.1.49 | GBIGEBHN_02952 | -
MCA: Methyl cis aconitase | 2-Methylcitrate <=> Methylisocitrate | cytosol | - | - | -
TARTDC: Tartrate decarboxylase | H+ + L-tartrate => CO2 + (R)-Glycerate | cytosol | 4.1.1.73 | GBIGEBHN_00263 | -

Genes: GBIGEBHN_01098, GBIGEBHN_04416, GBIGEBHN_02952, GBIGEBHN_00263